Transport in Clostridioides difficile 630
Subsystem of Clostridium difficile 630 (csbl/Jenior_CdifficileGENRE_2021), a genome-scale metabolic model of Clostridioides difficile 630. It holds 48 reactions and 53 genes.
The model file names no subsystems; reactions are grouped by the subsystem or pathway that their identifiers have in BiGG, VMH, KEGG or MetaCyc, so a group may be only a fragment of its pathway.

1. Na+/glutamate symport
   L-Glutamate [extracellular] + Na+ [extracellular] → L-Glutamate [cytosol] + Na+ [cytosol]
   Genes: 272563.8.peg.2286 or 272563.8.peg.2818 or 272563.8.peg.1830

2. nonpolar-amino-acid-transporting ATPase, EC 3.6.3.22
   H2O [cytosol] + ATP [cytosol] + L-Methionine [extracellular] → ADP [cytosol] + Phosphate [cytosol] + L-Methionine [cytosol] + H+ [cytosol]

3. Amino acid transporter (ala-L)
   L-Alanine [extracellular] + H+ [extracellular] → L-Alanine [cytosol] + H+ [cytosol]
   Genes: 272563.8.peg.1774

4. riboflavin transport in via proton symport
   H+ [extracellular] + Riboflavin [extracellular] → H+ [cytosol] + Riboflavin [cytosol]
   Genes: 272563.8.peg.164

5. D-alanine transport via proton symport, EC 2.A.3.1.-
   H+ [extracellular] + D-Alanine [extracellular] → H+ [cytosol] + D-Alanine [cytosol]
   Genes: 272563.8.peg.1774

6. Cytosine hydrogen symport
   H+ [cytosol] + Cytosine [cytosol] → H+ [extracellular] + Cytosine [extracellular]
   Genes: 272563.8.peg.2865 or 272563.8.peg.1796

7. K(+)-importing ATPase, EC 3.6.3.10, 3.6.3.12, 7.2.2.d
   H2O [cytosol] + ATP [cytosol] + K+ [extracellular] → ADP [cytosol] + Phosphate [cytosol] + H+ [cytosol] + K+ [cytosol]
   Genes: 272563.8.peg.1668 or 272563.8.peg.1667 or 272563.8.peg.1669

8. L-tryptophan reversible transport via proton symport, EC 2.A.3.1.-
   L-Tryptophan [extracellular] + H+ [extracellular] → L-Tryptophan [cytosol] + H+ [cytosol]
   Genes: 272563.8.peg.2085

9. Sodium hydrogen symporter
   H+ [extracellular] + Na+ [cytosol] → H+ [cytosol] + Na+ [extracellular]
   Genes: 272563.8.peg.2793 or 272563.8.peg.1732 or 272563.8.peg.473 or 272563.8.peg.2861

10. cobalt transport in/out via permease (no H+)
   Co2+ [extracellular] → Co2+ [cytosol]
   Genes: 272563.8.peg.1922

11. chlorideion transport out via diffusion
   Cl- [extracellular] → Cl- [cytosol]
   Genes: 272563.8.peg.636

12. phosphate transport in/out via three Na+ symporter, EC 2.A.58.-.-
   Phosphate [extracellular] + 3 Na+ [extracellular] → Phosphate [cytosol] + 3 Na+ [cytosol]
   Genes: 272563.8.peg.1810 or 272563.8.peg.3439

13. Hypoxanthine hydrogen symport
   H+ [extracellular] + HYXN [extracellular] ⇌ H+ [cytosol] + HYXN [cytosol]
   Genes: 272563.8.peg.2215 or 272563.8.peg.2829

14. Magnesium (+2) transport in via diffusion, EC 1.A.35.-.-
   Mg [extracellular] → Mg [cytosol]
   Genes: 272563.8.peg.1922

15. Biotin ABC transporter
   H2O [cytosol] + ATP [cytosol] + BIOT [extracellular] → ADP [cytosol] + Phosphate [cytosol] + H+ [cytosol] + BIOT [cytosol]
   Genes: 272563.8.peg.3116

16. Amino acid transporter (val-L)
   H+ [extracellular] + L-Valine [extracellular] → H+ [cytosol] + L-Valine [cytosol]
   Genes: 272563.8.peg.1324

17. Branched chain amino acid:H+ symporter (Isoleucine)
   H+ [extracellular] + L-Isoleucine [extracellular] → H+ [cytosol] + L-Isoleucine [cytosol]
   Genes: 272563.8.peg.1324

18. ATP phosphohydrolase (polar-amino-acid-importing), EC 3.6.3.21
   H2O [cytosol] + ATP [cytosol] + L-Cysteine [extracellular] → ADP [cytosol] + Phosphate [cytosol] + H+ [cytosol] + L-Cysteine [cytosol]
   Genes: 272563.8.peg.787

19. Pyridoxine active transporter
   H2O [cytosol] + ATP [cytosol] + Pyridoxol [extracellular] → ADP [cytosol] + Phosphate [cytosol] + H+ [cytosol] + Pyridoxol [cytosol]
   Genes: 272563.8.peg.164

20. Folate transport via proton simport
   H+ [extracellular] + Folate [extracellular] → H+ [cytosol] + Folate [cytosol]
   Genes: 272563.8.peg.164

21. Neu5Ac H+ symporter
   H+ [extracellular] + Neu5Ac [extracellular] → H+ [cytosol] + Neu5Ac [cytosol]
   Genes: 272563.8.peg.2535 and 272563.8.peg.2536

22. L-Leucine hydrogen symport
   H+ [extracellular] + L-Leucine [extracellular] → H+ [cytosol] + L-Leucine [cytosol]
   Genes: 272563.8.peg.912 or 272563.8.peg.915

23. L-Tyrosine ABC transport, EC 3.6.3.21
   H2O [cytosol] + ATP [cytosol] + L-Tyrosine [extracellular] → ADP [cytosol] + Phosphate [cytosol] + H+ [cytosol] + L-Tyrosine [cytosol]

24. nonpolar-amino-acid-transporting ATPase, EC 3.6.3.22
   H2O [cytosol] + ATP [cytosol] + L-Phenylalanine [extracellular] → ADP [cytosol] + Phosphate [cytosol] + L-Phenylalanine [cytosol] + H+ [cytosol]
   Genes: 272563.8.peg.912 or 272563.8.peg.915

25. D-proline sodium symporter
   D-Proline [extracellular] + Na+ [extracellular] → D-Proline [cytosol] + Na+ [cytosol]
   Genes: 272563.8.peg.717

26. ATP phosphohydrolase (polar-amino-acid-importing), EC 3.6.3.21
   H2O [cytosol] + ATP [cytosol] + L-Histidine [extracellular] → ADP [cytosol] + Phosphate [cytosol] + H+ [cytosol] + L-Histidine [cytosol]
   Genes: 272563.8.peg.1864

27. ATP phosphohydrolase (polar-amino-acid-importing), EC 3.6.3.21
   H2O [cytosol] + ATP [cytosol] + L-Asparagine [extracellular] → ADP [cytosol] + Phosphate [cytosol] + H+ [cytosol] + L-Asparagine [cytosol]
   Genes: 272563.8.peg.1864

28. ATP phosphohydrolase (polar-amino-acid-importing), EC 3.6.3.21
   H2O [cytosol] + ATP [cytosol] + L-Serine [extracellular] → ADP [cytosol] + Phosphate [cytosol] + L-Serine [cytosol] + H+ [cytosol]
   Genes: 272563.8.peg.1864

29. ATP phosphohydrolase (polar-amino-acid-importing), EC 3.6.3.21
   H2O [cytosol] + ATP [cytosol] + L-Threonine [extracellular] → ADP [cytosol] + Phosphate [cytosol] + H+ [cytosol] + L-Threonine [cytosol]
   Genes: 272563.8.peg.1864

30. ATP phosphohydrolase (polar-amino-acid-importing), EC 3.6.3.21
   H2O [cytosol] + ATP [cytosol] + L-Lysine [extracellular] → ADP [cytosol] + Phosphate [cytosol] + L-Lysine [cytosol] + H+ [cytosol]
   Genes: 272563.8.peg.1864

31. Na+/aspartate symport
   L-Aspartate [extracellular] + Na+ [extracellular] → L-Aspartate [cytosol] + Na+ [cytosol]

32. 2-Methylbutyrate diffusion
   2-Methylbutyrate [cytosol] → 2-Methylbutyrate [extracellular]

33. Acetate transport via proton symport, EC 2.A.1.13.-
   Acetate [cytosol] + H+ [cytosol] → Acetate [extracellular] + H+ [extracellular]

34. H2O transport via diffusion (extracellular to periplasm)
   H2O [extracellular] ⇌ H2O [cytosol]

35. CO2 transport via diffusion
   CO2 [cytosol] → CO2 [extracellular]

36. Calcium transport via diffusion
   Ca2+ [extracellular] → Ca2+ [cytosol]

37. Manganese transport via diffusion
   Mn2+ [extracellular] → Mn2+ [cytosol]

38. Ammonia diffusion
   NH3 [cytosol] → NH3 [extracellular]

39. Nicotinamide symporter
   H+ [extracellular] + Nicotinamide [extracellular] → H+ [cytosol] + Nicotinamide [cytosol]
   Genes: 272563.8.peg.164 or 272563.8.peg.1796

40. ferrous iron uptake (GTP-dependent), plasma membrane
   H2O [cytosol] + GTP [cytosol] + Fe2+ [extracellular] → Phosphate [cytosol] + GDP [cytosol] + H+ [cytosol] + Fe2+ [cytosol]
   Genes: 272563.8.peg.3427 or 272563.8.peg.1551 or 272563.8.peg.1593

41. FAD oxidation (electron transport complex)
   FADH2 [cytosol] → FAD [cytosol] + 3 H+ [periplasm]
   Genes: 272563.8.peg.3633 and 272563.8.peg.3632 and 272563.8.peg.3636 and 272563.8.peg.3635 and 272563.8.peg.3634 and (272563.8.peg.3640 or 272563.8.peg.3641)

42. formate transport in via proton symport
   Formate [cytosol] + H+ [cytosol] → Formate [extracellular] + H+ [extracellular]

43. Inosine transport in via proton symport
   H+ [extracellular] + Inosine [extracellular] ⇌ H+ [cytosol] + Inosine [cytosol]

44. D-glutamate transport in via proton symport
   H+ [extracellular] + D-Glutamate [extracellular] → H+ [cytosol] + D-Glutamate [cytosol]

45. arginine/ornithine antiporter
   L-Arginine [extracellular] + Ornithine [cytosol] ⇌ L-Arginine [cytosol] + Ornithine [extracellular]
   Genes: 272563.8.peg.1786 or 272563.8.peg.3244

46. L-arginine transport via diffusion
   L-Arginine [cytosol] ⇌ L-Arginine [extracellular]

47. N-Acetyl-D-glucosamine transport via PEP:Pyr PTS
   Pyruvate [cytosol] + N-Acetyl-D-glucosamine 6-phosphate [cytosol] → Phosphoenolpyruvate [cytosol] + N-Acetyl-D-glucosamine [extracellular]
   Genes: 272563.8.peg.2882 and 272563.8.peg.3245 and 272563.8.peg.3245

48. D-glucose transport via PEP:Pyr PTS
   D-Glucose [extracellular] + Phosphoenolpyruvate [cytosol] → Pyruvate [cytosol] + D-glucose-6-phosphate [cytosol]
   Genes: (272563.8.peg.3202 or 272563.8.peg.3247 or 272563.8.peg.3171 or 272563.8.peg.2634) and (272563.8.peg.2791 or 272563.8.peg.2790) and (272563.8.peg.3174 or 272563.8.peg.2632 or 272563.8.peg.1403)